KBase model GCF_000214155.1: Glycine, serine and threonine metabolism
Organism: Mycobacterium sinensis
19 reactions and 28 genes.
The model file names no subsystems; reactions are grouped by the subsystem or pathway that their identifiers have in BiGG, VMH, KEGG or MetaCyc, so a group may be only a fragment of its pathway.

- ATP + L-Aspartate <=> ADP + 4-Phospho-L-aspartate in the cytosol. ATP:L-aspartate 4-phosphotransferase (EC 2.7.2.4), encoded by JDM601_RS19930. KEGG R00480.
- NADPH + H+ + 4-Phospho-L-aspartate => NADP + Phosphate + L-Aspartate4-semialdehyde in the cytosol. L-Aspartate-4-semialdehyde:NADP+ oxidoreductase (phosphorylating) (EC 1.2.1.11), encoded by JDM601_RS19925. KEGG R02291.
- NAD + L-Homoserine <=> NADH + H+ + L-Aspartate4-semialdehyde in the cytosol. L-Homoserine:NAD+ oxidoreductase (EC 1.1.1.3), encoded by JDM601_RS06500. KEGG R01773.
- NADP + L-Homoserine <=> NADPH + H+ + L-Aspartate4-semialdehyde in the cytosol. L-Homoserine:NADP+ oxidoreductase (EC 1.1.1.3), encoded by JDM601_RS06500. KEGG R01775.
- ATP + Glycerate <=> ADP + H+ + 3-Phosphoglycerate in the cytosol. ATP:(R)-glycerate 3-phosphotransferase (EC 2.7.1.31), encoded by JDM601_RS08580. KEGG R01514.
- NAD + 3-Phosphoglycerate <=> NADH + H+ + 3-Phosphonooxypyruvate in the cytosol. 3-Phospho-D-glycerate:NAD+ 2-oxidoreductase (EC 1.1.1.95), encoded by JDM601_RS14110 and JDM601_RS13670 and JDM601_RS01300 and JDM601_RS13595. KEGG R01513.
- 2-Oxoglutarate + phosphoserine <=> L-Glutamate + 3-Phosphonooxypyruvate in the cytosol. 3-Phosphoserine:2-oxoglutarate aminotransferase (EC 2.6.1.52), encoded by JDM601_RS04085. KEGG R04173.
- H2O + O2 + Glycine => NH3 + H2O2 + Glyoxalate in the cytosol. glycine:oxygen oxidoreductase (deaminating) (EC 1.4.3.19, 1.4.3.2, 1.4.3.3), encoded by JDM601_RS01925. KEGG R00366.
- ATP + L-Homoserine <=> ADP + H+ + O-Phospho-L-homoserine in the cytosol. ATP:L-homoserine O-phosphotransferase (EC 2.7.1.39), encoded by JDM601_RS06510. KEGG R01771.
- H2O + O-Phospho-L-homoserine => Phosphate + L-Threonine in the cytosol. O-phospho-L-homoserine phosphate-lyase (adding water;L-threonine-forming) (EC 4.2.3.1, 4.2.99.2), encoded by JDM601_RS06505. KEGG R01466.
- L-Threonine => NH3 + 2-Oxobutyrate in the cytosol. L-threonine ammonia-lyase (2-oxobutanoate-forming) (EC 4.3.1.19), encoded by JDM601_RS10930. KEGG R00996.
- H2O + phosphoserine => Phosphate + L-Serine in the cytosol. O-phospho-L-serine phosphohydrolase (EC 3.1.3.3), encoded by JDM601_RS13930 and JDM601_RS19690 and JDM601_RS07205 and JDM601_RS10020 and JDM601_RS02480. KEGG R00582.
- H2O + Glycine + 5-10-Methylenetetrahydrofolate <=> L-Serine + Tetrahydrofolate in the cytosol. 5,10-Methylenetetrahydrofolate:glycine hydroxymethyltransferase (EC 2.1.2.1), encoded by JDM601_RS05255. KEGG R00945.
- L-Serine + Indoleglycerol phosphate => H2O + L-Tryptophan + Glyceraldehyde3-phosphate in the cytosol. L-serine hydro-lyase [adding 1-C-(indol-3-yl)glycerol 3-phosphate; L-tryptophan and glyceraldehyde-3-phosphate-forming] (EC 4.2.1.20), encoded by JDM601_RS10745 and JDM601_RS10750. KEGG R02722.
- Tetrahydrofolate + S-Aminomethyldihydrolipoylprotein => NH3 + 5-10-Methylenetetrahydrofolate + Dihydrolipolprotein in the cytosol. S-aminomethyldihydrolipoylprotein:(6S)-tetrahydrofolate aminomethyltransferase (ammonia-forming) (EC 2.1.2.10), encoded by JDM601_RS08555 and JDM601_RS09715. KEGG R04125.
- NAD + Dihydrolipolprotein <=> NADH + H+ + Lipoylprotein in the cytosol. dihydrolipoylprotein:NAD+ oxidoreductase (EC 1.8.1.4), encoded by (JDM601_RS15690 and JDM601_RS02240) or (JDM601_RS09740 and JDM601_RS09715) or JDM601_RS09715. KEGG R03815.
- Glycine + H+ + Lipoylprotein => CO2 + S-Aminomethyldihydrolipoylprotein in the cytosol. glycine:lipoylprotein oxidoreductase (decarboxylating and acceptor-aminomethylating) (EC 1.4.4.2), encoded by JDM601_RS09740. KEGG R03425.
- H2O + Cystathionine => NH3 + L-Cysteine + 2-Oxobutyrate in the cytosol. L-cystathionine cysteine-lyase (deaminating; 2-oxobutanoate-forming) (EC 4.4.1.1), encoded by JDM601_RS05185. KEGG R01001.
- NAD + Choline <=> NADH + H+ + Betaine aldehyde in the cytosol. choline dehydrogenase (EC 1.1.1.1), encoded by JDM601_RS16745. KEGG R08557.

Genes: JDM601_RS15690, JDM601_RS02240, JDM601_RS09740, JDM601_RS09715, JDM601_RS19930, JDM601_RS08580, JDM601_RS05255, JDM601_RS01925, JDM601_RS06500, JDM601_RS19925, JDM601_RS10930, JDM601_RS06510, JDM601_RS13930, JDM601_RS19690, JDM601_RS07205, JDM601_RS10020, JDM601_RS02480, JDM601_RS06505, JDM601_RS14110, JDM601_RS13670, JDM601_RS01300, JDM601_RS13595, JDM601_RS08555, JDM601_RS05185, JDM601_RS16745, JDM601_RS10745, JDM601_RS10750, JDM601_RS04085